Transport, extracellular in Staphylococcus lugdunensis N920143 (part 1 of 2)
Subsystem of AGORA2 Staphylococcus lugdunensis N920143, a genome-scale metabolic model of Staphylococcus lugdunensis N920143, version 2.01. It holds 162 reactions and 147 genes.

1. 1,2 diacylglycerol transport (extracellular to cytoplasm, n-C18:0) (12DGR180ti)
   1,2-Diacyl-sn-glycerol (dioctadecanoyl, n-C18:0) [extracellular space] => 1,2-Diacyl-sn-glycerol (dioctadecanoyl, n-C18:0) [cytosol]

2. N-Acetyl-D-glucosamine transport via PEP:Pyr PTS (ACGApts), EC 2.7.1.69
   N-acetyl-D-glucosamine [extracellular space] + Phosphoenolpyruvate [cytosol] => N-acetyl-D-glucosamine 6-phosphate(2-) [cytosol] + Pyruvate [cytosol]
   Genes: SLUG_RS06095 and unknown gene and SLUG_RS06095 and SLUG_RS08965
   MetaNetX MNXR81468

3. R acetoin diffusion (ACTNdiff)
   (R)-Acetoin [extracellular space] <=> (R)-Acetoin [cytosol]

4. acetate transporter (ACtr)
   Acetate [extracellular space] <=> Acetate [cytosol]

5. Adenosine Transport Cnt3 (ADNCNT3tc)
   Adenosine [extracellular space] + H+ [extracellular space] <=> Adenosine [cytosol] + H+ [cytosol]
   Genes: SLUG_RS11490
   MetaNetX MNXR491

6. Adenosylcobalamin transport via ABC system (ADOCBLabc)
   Adenosylcobalamin [extracellular space] + ATP [cytosol] + H2O [cytosol] => Adenosylcobalamin [cytosol] + ADP [cytosol] + H+ [cytosol] + phosphate [cytosol]
   Genes: 1034809.4.887_55.peg
   MetaNetX MNXR79875

7. L-alanyl-L-aspartate transport via ABC system (ALAASPabc)
   L-alanyl-L-aspartate [extracellular space] + ATP [cytosol] + H2O [cytosol] => ADP [cytosol] + L-alanyl-L-aspartate [cytosol] + H+ [cytosol] + phosphate [cytosol]
   Genes: SLUG_RS09390 or SLUG_RS09400 or (SLUG_RS03015 or SLUG_RS09395) or SLUG_RS00715 or SLUG_RS09385
   MetaNetX MNXR66728

8. L-alanyl-L-glutamine transport via ABC system (ALAGLNabc)
   L-alanyl-L-glutamine [extracellular space] + ATP [cytosol] + H2O [cytosol] => ADP [cytosol] + L-alanyl-L-glutamine [cytosol] + H+ [cytosol] + phosphate [cytosol]
   Genes: SLUG_RS09390 or SLUG_RS09400 or (SLUG_RS03015 or SLUG_RS09395) or SLUG_RS00715 or SLUG_RS09385
   MetaNetX MNXR66733

9. L-alanyl-L-glutamate transport via ABC system (ALAGLUabc)
   L-alanyl-L-glutamate [extracellular space] + ATP [cytosol] + H2O [cytosol] => ADP [cytosol] + L-alanyl-L-glutamate [cytosol] + H+ [cytosol] + phosphate [cytosol]
   Genes: SLUG_RS09390 or SLUG_RS09400 or (SLUG_RS03015 or SLUG_RS09395) or SLUG_RS00715 or SLUG_RS09385
   MetaNetX MNXR27782

10. L-alanylglycine transport via ABC system (ALAGLYabc)
   L-alanylglycine [extracellular space] + ATP [cytosol] + H2O [cytosol] => ADP [cytosol] + L-alanylglycine [cytosol] + H+ [cytosol] + phosphate [cytosol]
   Genes: SLUG_RS09390 or SLUG_RS09400 or (SLUG_RS09395 or SLUG_RS03015) or SLUG_RS00715 or SLUG_RS09385
   MetaNetX MNXR66734

11. L-alanyl-L-histidine transport via ABC system (ALAHISabc)
   L-alanyl-L-histidine [extracellular space] + ATP [cytosol] + H2O [cytosol] => ADP [cytosol] + L-alanyl-L-histidine [cytosol] + H+ [cytosol] + phosphate [cytosol]
   Genes: SLUG_RS09390 or SLUG_RS09400 or (SLUG_RS09395 or SLUG_RS03015) or SLUG_RS00715 or SLUG_RS09385
   MetaNetX MNXR66735

12. L-alanyl-L-leucine transport via ABC system (ALALEUabc)
   L-alanyl-L-leucine [extracellular space] + ATP [cytosol] + H2O [cytosol] => ADP [cytosol] + L-alanyl-L-leucine [cytosol] + H+ [cytosol] + phosphate [cytosol]
   Genes: SLUG_RS09390 or SLUG_RS09400 or (SLUG_RS09395 or SLUG_RS03015) or SLUG_RS00715 or SLUG_RS09385
   MetaNetX MNXR66736

13. Transport of Alanine via Pat4 (ALAPAT4te)
   L-alanine [extracellular space] <=> L-alanine [cytosol]
   Genes: 1034809.4.414.peg or 1034809.4.562.peg or 1034809.4.1217.peg

14. L-alanyl-L-threonine transport via ABC system (ALATHRabc)
   L-alanyl-L-threonine [extracellular space] + ATP [cytosol] + H2O [cytosol] => ADP [cytosol] + L-alanyl-L-threonine [cytosol] + H+ [cytosol] + phosphate [cytosol]
   Genes: SLUG_RS09390 or SLUG_RS09400 or (SLUG_RS09395 or SLUG_RS03015) or SLUG_RS00715 or SLUG_RS09385
   MetaNetX MNXR79909

15. L-alanine transport in via proton symport (ALAt2)
   L-alanine [extracellular space] + H+ [extracellular space] => L-alanine [cytosol] + H+ [cytosol]
   Genes: SLUG_RS07760

16. arbutin transport via PEP:Pyr PTS (ARBTpts)
   Arbutin [extracellular space] + Phosphoenolpyruvate [cytosol] => Arbutin 6-phosphate [cytosol] + Pyruvate [cytosol]
   Genes: SLUG_RS08965 and SLUG_RS01835 and SLUG_RS01835 and unknown gene and SLUG_RS01835
   MetaNetX MNXR27756

17. L-arabinose transport via ABC system (ARBabc), EC 3.6.3.17
   L-arabinose [extracellular space] + ATP [cytosol] + H2O [cytosol] => ADP [cytosol] + L-arabinose [cytosol] + H+ [cytosol] + phosphate [cytosol]
   Genes: SLUG_RS00540
   MetaNetX MNXR774

18. arsenobetaine transport in via ABC system (ARSENBabc)
   Arsenobetaine [extracellular space] + ATP [cytosol] + H2O [cytosol] => ADP [cytosol] + Arsenobetaine [cytosol] + H+ [cytosol] + phosphate [cytosol]
   Genes: unknown gene and SLUG_RS10510 and unknown gene
   MetaNetX MNXR79898

19. arsenobetaine transport in via proton symport (ARSENBt2)
   Arsenobetaine [extracellular space] + H+ [extracellular space] <=> Arsenobetaine [cytosol] + H+ [cytosol]
   Genes: SLUG_RS07795 or SLUG_RS01275
   MetaNetX MNXR79899

20. L-asparagine reversible transport via proton symport (ASNt2r)
   L-asparagine [extracellular space] + H+ [extracellular space] <=> L-asparagine [cytosol] + H+ [cytosol]
   MetaNetX MNXR849

21. arsenite transport via diffusion (ASO3t)
   arsenite [extracellular space] <=> arsenite [cytosol]
   Genes: SLUG_RS00840
   MetaNetX MNXR854

22. Arsenate transport via permease (ASO4t)
   arsenate [extracellular space] <=> arsenate [cytosol]
   Genes: SLUG_RS00840
   MetaNetX MNXR66725

23. L-aspartate reversible transport via proton symport (ASPt2r)
   L-aspartate [extracellular space] + H+ [extracellular space] <=> L-aspartate [cytosol] + H+ [cytosol]
   Genes: SLUG_RS02950
   MetaNetX MNXR873

24. Biotin transport via ABC system (BTNabc)
   ATP [cytosol] + Biotin [extracellular space] + H2O [cytosol] => ADP [cytosol] + Biotin [cytosol] + H+ [cytosol] + phosphate [cytosol]
   Genes: 1034809.4.732_16.peg
   MetaNetX MNXR27598

25. Benzamide transport via proton symport (BZAMt2r)
   Benzamide [extracellular space] + H+ [extracellular space] <=> Benzamide [cytosol] + H+ [cytosol]

26. beta-glucuronidase reaction product export Benzoate (BZte)
   benzoate [cytosol] => benzoate [extracellular space]

27. Calcium transport via proton antiport, irreversible (CAt4i)
   calcium(2+) [extracellular space] + H+ [cytosol] => calcium(2+) [cytosol] + H+ [extracellular space]
   MetaNetX MNXR1036

28. cadmium transport out via ABC system (CD2abc1), EC 3.6.3.3, 3.6.3.46
   ATP [cytosol] + Cadmium [cytosol] + H2O [cytosol] => ADP [cytosol] + Cadmium [extracellular space] + H+ [cytosol] + phosphate [cytosol]
   Genes: SLUG_RS02070
   MetaNetX MNXR19981

29. L-cysteinylglycine transport via ABC system (CGLYabc)
   ATP [cytosol] + L-cysteinylglycine [extracellular space] + H2O [cytosol] => ADP [cytosol] + L-cysteinylglycine [cytosol] + H+ [cytosol] + phosphate [cytosol]
   Genes: SLUG_RS09390 or SLUG_RS09400 or (SLUG_RS03015 or SLUG_RS09395) or SLUG_RS00715 or SLUG_RS09385
   MetaNetX MNXR1130

30. choline transport via ABC system (CHLabc)
   ATP [cytosol] + Choline [extracellular space] + H2O [cytosol] => ADP [cytosol] + Choline [cytosol] + H+ [cytosol] + phosphate [cytosol]
   Genes: (SLUG_RS02650 and SLUG_RS02635 and SLUG_RS02640 and SLUG_RS02645) or SLUG_RS10505
   MetaNetX MNXR1145

31. choline transport via proton symport, reversible (CHLt2r)
   Choline [extracellular space] + H+ [extracellular space] <=> Choline [cytosol] + H+ [cytosol]
   Genes: SLUG_RS01775
   MetaNetX MNXR1146

32. Choline ABC transport (CHOLabc)
   ATP [cytosol] + Choline sulfate [extracellular space] + H2O [cytosol] => ADP [cytosol] + Choline sulfate [cytosol] + H+ [cytosol] + phosphate [cytosol]
   Genes: SLUG_RS02645 and SLUG_RS02640 and SLUG_RS02635 and SLUG_RS02650
   MetaNetX MNXR1157

33. CO2 Transporter via Diffusion (CO2t)
   CO2 [extracellular space] <=> CO2 [cytosol]
   MetaNetX MNXR96810

34. cobalt transport in/out via permease (no H+) (COBALTt5)
   Co2+ [cytosol] <=> Co2+ [extracellular space]
   Genes: SLUG_RS03355 or SLUG_RS02980 or SLUG_RS02115
   MetaNetX MNXR82021

35. L-carnitine transport via ABC system (CRNabc)
   ATP [cytosol] + L-Carnitine [extracellular space] + H2O [cytosol] => ADP [cytosol] + L-Carnitine [cytosol] + H+ [cytosol] + phosphate [cytosol]
   Genes: SLUG_RS02650 and SLUG_RS02635 and SLUG_RS02640 and SLUG_RS02645
   MetaNetX MNXR93923

36. Crotono-betaine ABC transport (CTBTabc)
   ATP [cytosol] + crotonobetaine [extracellular space] + H2O [cytosol] => ADP [cytosol] + crotonobetaine [cytosol] + H+ [cytosol] + phosphate [cytosol]
   Genes: SLUG_RS10510 and unknown genes
   MetaNetX MNXR1315

37. cytidine transport in via proton symport (CYTDt2)
   Cytidine [extracellular space] + H+ [extracellular space] => Cytidine [cytosol] + H+ [cytosol]
   Genes: SLUG_RS11490
   MetaNetX MNXR97044

38. Cytidine Transport in via Sodium Symport (CYTDt4)
   Cytidine [extracellular space] + Sodium [extracellular space] => Cytidine [cytosol] + Sodium [cytosol]
   Genes: SLUG_RS01320
   MetaNetX MNXR97045

39. diacetyl transport out via proton antiport (DACTt3)
   Diacetyl [cytosol] + H+ [extracellular space] => Diacetyl [extracellular space] + H+ [cytosol]

40. deoxyadenosine transport in via proton symport reversible (DADNt2r)
   2-deoxyadenosine [extracellular space] + H+ [extracellular space] <=> 2-deoxyadenosine [cytosol] + H+ [cytosol]
   Genes: unknown gene and SLUG_RS11490
   MetaNetX MNXR1406

41. D-Alanine Transport via Proton Symport (DALAt2r)
   D-alanine [extracellular space] + H+ [extracellular space] <=> D-alanine [cytosol] + H+ [cytosol]
   Genes: (SLUG_RS06235 or SLUG_RS02755 or SLUG_RS02020) or SLUG_RS07760 or ((SLUG_RS06235 or SLUG_RS02020 or SLUG_RS02755) and unknown gene)
   MetaNetX MNXR97135

42. deoxycytidine transport in via proton symport reversible (DCYTt2r)
   Deoxycytidine [extracellular space] + H+ [extracellular space] <=> Deoxycytidine [cytosol] + H+ [cytosol]
   Genes: SLUG_RS11490
   MetaNetX MNXR1480

43. Dextrin uptake via ABC transporter (DEXTRINabc)
   ATP [cytosol] + Dextrin [extracellular space] + H2O [cytosol] => ADP [cytosol] + Dextrin [cytosol] + H+ [cytosol] + phosphate [cytosol]

44. Gemcitabine (2,2-difluorodeoxycytidine) Purine nucleoside ABC transporter (DFDCYTDabc)
   ATP [cytosol] + Gemcitabine [extracellular space] + H2O [cytosol] => ADP [cytosol] + Gemcitabine [cytosol] + H+ [cytosol] + phosphate [cytosol]

45. 2,2-Difluorodeoxyuridine export (DFDURIte)
   2,2-Difluorodeoxyuridine [cytosol] => 2,2-Difluorodeoxyuridine [extracellular space]

46. deoxyguanosine transport in via proton symport (DGSNt2)
   Deoxyguanosine [extracellular space] + H+ [extracellular space] => Deoxyguanosine [cytosol] + H+ [cytosol]
   Genes: SLUG_RS11490
   MetaNetX MNXR1529

47. deoxyinosine transport in via proton symport (DINSt2)
   Deoxyinosine [extracellular space] + H+ [extracellular space] => Deoxyinosine [cytosol] + H+ [cytosol]
   Genes: SLUG_RS11490
   MetaNetX MNXR1603

48. d_Serine transport via proton symport (DSERt2r)
   H+ [extracellular space] + D-serine [extracellular space] <=> H+ [cytosol] + D-serine [cytosol]
   Genes: SLUG_RS06235 or SLUG_RS02020 or SLUG_RS02755
   MetaNetX MNXR1803

49. deoxyuridine transport in via proton symport (DURIt2)
   Deoxyuridine [extracellular space] + H+ [extracellular space] => Deoxyuridine [cytosol] + H+ [cytosol]
   Genes: SLUG_RS11490
   MetaNetX MNXR1815

50. D-Lactate Transport via Proton Symport (D_LACt2)
   H+ [extracellular space] + D-lactate [extracellular space] <=> H+ [cytosol] + D-lactate [cytosol]
   MetaNetX MNXR97838

51. iron (II) transport via ABC system (FE2abc)
   ATP [cytosol] + Fe2+ [extracellular space] + H2O [cytosol] => ADP [cytosol] + Fe2+ [cytosol] + H+ [cytosol] + phosphate [cytosol]
   Genes: SLUG_RS12150 or (WP_002478944.1 or SLUG_RS04560)
   MetaNetX MNXR2211

52. iron (III) transport via ABC system (FE3abc), EC 3.6.3.30
   ATP [cytosol] + Fe3+ [extracellular space] + H2O [cytosol] => ADP [cytosol] + Fe3+ [cytosol] + H+ [cytosol] + phosphate [cytosol]
   MetaNetX MNXR2227

53. iron III transport (FE3t4)
   Fe3+ [extracellular space] => Fe3+ [cytosol]
   Genes: SLUG_RS03220 and SLUG_RS03215
   MetaNetX MNXR2228

54. Ferrichrome transport via ABC module (FECRMabc)
   ATP [cytosol] + Ferrichrome [extracellular space] + H2O [cytosol] => ADP [cytosol] + Ferrichrome [cytosol] + H+ [cytosol] + phosphate [cytosol]
   Genes: ((SLUG_RS10420 or SLUG_RS10445 or SLUG_RS10425 or SLUG_RS10440) and (SLUG_RS10410 or SLUG_RS10430 or SLUG_RS07420) and (SLUG_RS10415 or SLUG_RS10435)) or unknown genes and SLUG_RS10820) or (SLUG_RS04355 and SLUG_RS04360) or (SLUG_RS04350 or SLUG_RS00515)
   MetaNetX MNXR2233

55. iron (III) dicitrate transport via ABC system (FEDCabc)
   ATP [cytosol] + 2 Citrate [extracellular space] + Fe3+ [extracellular space] + H2O [cytosol] => ADP [cytosol] + 2 Citrate [cytosol] + Fe3+ [cytosol] + H+ [cytosol] + phosphate [cytosol]
   Genes: SLUG_RS11035
   MetaNetX MNXR2236

56. Folate Transport by ABCa11 (FOLABCCte)
   ATP [cytosol] + Folate [cytosol] + H2O [cytosol] => ADP [cytosol] + Folate [extracellular space] + H+ [cytosol] + phosphate [cytosol]
   Genes: 1034809.4.787_27.peg or 1034809.4.788_27.peg or 1034809.4.789_26.peg

57. formate transport in via proton symport (FORt2r)
   Formate [extracellular space] + H+ [extracellular space] <=> Formate [cytosol] + H+ [cytosol]
   Genes: SLUG_RS02875
   MetaNetX MNXR2278

58. D-fructose transport via PEP:Pyr PTS (FRUpts)
   D-Fructose [extracellular space] + Phosphoenolpyruvate [cytosol] => D-Fructose 1-phosphate [cytosol] + Pyruvate [cytosol]
   Genes: SLUG_RS10595 and SLUG_RS10595 and unknown gene and SLUG_RS10595 and SLUG_RS08965
   MetaNetX MNXR82881

59. Galactitol transport via PEP:Pyr PTS (GALTpts)
   galactitol [extracellular space] + Phosphoenolpyruvate [cytosol] => Galactitol 1-phosphate [cytosol] + Pyruvate [cytosol]
   Genes: unknown genes and SLUG_RS08965
   MetaNetX MNXR2532

60. D-glucosamine transport via PEP:Pyr PTS (GAMpts)
   D-Glucosamine [extracellular space] + Phosphoenolpyruvate [cytosol] => D-Glucosamine 6-phosphate [cytosol] + Pyruvate [cytosol]
   Genes: unknown gene and SLUG_RS08965
   MetaNetX MNXR2545

61. gbbtn[c] ABC transport (GBBTNabc)
   ATP [cytosol] + gamma-butyrobetaine [extracellular space] + H2O [cytosol] => ADP [cytosol] + gamma-butyrobetaine [cytosol] + H+ [cytosol] + phosphate [cytosol]
   Genes: SLUG_RS10510 and unknown genes
   MetaNetX MNXR93926

62. D-gluconate transport via proton symport, reversible (GLCNt2r)
   D-gluconate [extracellular space] + H+ [extracellular space] <=> D-gluconate [cytosol] + H+ [cytosol]
   Genes: SLUG_RS02465 or SLUG_RS00660
   MetaNetX MNXR2667

63. D-glucose transport via ABC system (GLCabc), EC 3.6.3.17
   ATP [cytosol] + D-glucose [extracellular space] + H2O [cytosol] => ADP [cytosol] + D-glucose [cytosol] + H+ [cytosol] + phosphate [cytosol]
   Genes: SLUG_RS00540
   MetaNetX MNXR93922

64. D-glucose transport via PEP:Pyr PTS (GLCpts)
   D-glucose [extracellular space] + Phosphoenolpyruvate [cytosol] => D-Glucose 6-phosphate [cytosol] + Pyruvate [cytosol]
   Genes: ((SLUG_RS00780 or SLUG_RS07610) and (SLUG_RS01055 or SLUG_RS00780) and (SLUG_RS00780 or SLUG_RS01055)) or ((SLUG_RS01055 or SLUG_RS00780) and SLUG_RS08965 and (SLUG_RS00780 or SLUG_RS01055) and unknown gene and (SLUG_RS00780 or SLUG_RS07610))
   MetaNetX MNXR93928

65. L-glutamate transport via ABC system (GLUabc), EC 3.6.3.21
   ATP [cytosol] + L-glutamate [extracellular space] + H2O [cytosol] => ADP [cytosol] + L-glutamate [cytosol] + H+ [cytosol] + phosphate [cytosol]
   Genes: SLUG_RS05595
   MetaNetX MNXR39726

66. L-glutamate transport via proton symport, reversible (GLUt2r)
   L-glutamate [extracellular space] + H+ [extracellular space] <=> L-glutamate [cytosol] + H+ [cytosol]
   Genes: SLUG_RS02950
   MetaNetX MNXR31615

67. Glycyl-L-asparagine transport via ABC system (GLYASNabc)
   ATP [cytosol] + Glycyl-L-asparagine [extracellular space] + H2O [cytosol] => ADP [cytosol] + Glycyl-L-asparagine [cytosol] + H+ [cytosol] + phosphate [cytosol]
   Genes: SLUG_RS09390 or SLUG_RS09400 or (SLUG_RS03015 or SLUG_RS09395) or SLUG_RS00715 or SLUG_RS09385
   MetaNetX MNXR66738

68. Glycyl-L-aspartate transport via ABC system (GLYASPabc)
   ATP [cytosol] + Glycyl-L-aspartate [extracellular space] + H2O [cytosol] => ADP [cytosol] + Glycyl-L-aspartate [cytosol] + H+ [cytosol] + phosphate [cytosol]
   Genes: SLUG_RS09390 or SLUG_RS09400 or (SLUG_RS09395 or SLUG_RS03015) or SLUG_RS00715 or SLUG_RS09385
   MetaNetX MNXR66732

69. Glycine betaine transport via ABC system (GLYBabc)
   ATP [cytosol] + glycine betaine [extracellular space] + H2O [cytosol] => ADP [cytosol] + glycine betaine [cytosol] + H+ [cytosol] + phosphate [cytosol]
   Genes: (unknown gene and SLUG_RS10510 and unknown gene) or SLUG_RS10510
   MetaNetX MNXR2744

70. Glycine betaine transport via proton symport, reversible (GLYBt2r)
   glycine betaine [extracellular space] + H+ [extracellular space] <=> glycine betaine [cytosol] + H+ [cytosol]
   Genes: SLUG_RS07795 or SLUG_RS01275
   MetaNetX MNXR2745

71. glycerol-3-phosphate transport in via proton symport irreversible (GLYC3Pti)
   Glycerol 3-phosphate [extracellular space] + H+ [extracellular space] => Glycerol 3-phosphate [cytosol] + H+ [cytosol]
   Genes: glpT or SLUG_RS12235

72. Gly-Cys ABC transporter (GLYCYSabc)
   ATP [cytosol] + Gly-Cys [extracellular space] + H2O [cytosol] => ADP [cytosol] + Gly-Cys [cytosol] + H+ [cytosol] + phosphate [cytosol]
   Genes: SLUG_RS09390 or SLUG_RS09400 or (SLUG_RS09395 or SLUG_RS03015) or SLUG_RS00715 or SLUG_RS09385
   MetaNetX MNXR29608

73. Glycerol Transport via Channel (GLYCt)
   Glycerol [cytosol] <=> Glycerol [extracellular space]
   Genes: SLUG_RS08010
   MetaNetX MNXR100343

74. Glycyl-L-glutamine transport via ABC system (GLYGLNabc)
   ATP [cytosol] + Glycyl-L-glutamine [extracellular space] + H2O [cytosol] => ADP [cytosol] + Glycyl-L-glutamine [cytosol] + H+ [cytosol] + phosphate [cytosol]
   Genes: SLUG_RS09390 or SLUG_RS09400 or (SLUG_RS03015 or SLUG_RS09395) or SLUG_RS00715 or SLUG_RS09385
   MetaNetX MNXR66739

75. Glycyl-L-glutamate transport via ABC system (GLYGLUabc)
   ATP [cytosol] + Glycyl-L-glutamate [extracellular space] + H2O [cytosol] => ADP [cytosol] + Glycyl-L-glutamate [cytosol] + H+ [cytosol] + phosphate [cytosol]
   Genes: SLUG_RS09390 or SLUG_RS09400 or (SLUG_RS09395 or SLUG_RS03015) or SLUG_RS00715 or SLUG_RS09385
   MetaNetX MNXR66729

76. Transport of Glycylleucine by the Apical Pept1 Amino Acid Transporters (GLYLEUPEPT1tc)
   Glycylleucine [extracellular space] + H+ [extracellular space] => Glycylleucine [cytosol] + H+ [cytosol]
   Genes: SLUG_RS09390 or SLUG_RS09400 or (SLUG_RS09395 or SLUG_RS03015) or SLUG_RS00715 or SLUG_RS09385
   MetaNetX MNXR100350

77. Glycyl-L-methionine transport via ABC system (GLYMETabc)
   ATP [cytosol] + Glycyl-L-methionine [extracellular space] + H2O [cytosol] => ADP [cytosol] + Glycyl-L-methionine [cytosol] + H+ [cytosol] + phosphate [cytosol]
   Genes: SLUG_RS09390 or SLUG_RS09400 or (SLUG_RS03015 or SLUG_RS09395) or SLUG_RS00715 or SLUG_RS09385
   MetaNetX MNXR66730

78. Glycyl-L-phenylalanine transport via ABC system (GLYPHEabc)
   ATP [cytosol] + Glycylphenylalanine [extracellular space] + H2O [cytosol] => ADP [cytosol] + Glycylphenylalanine [cytosol] + H+ [cytosol] + phosphate [cytosol]
   Genes: SLUG_RS09390 or SLUG_RS09400 or (SLUG_RS09395 or SLUG_RS03015) or SLUG_RS00715 or SLUG_RS09385
   MetaNetX MNXR29610